SRR9222366.asm1 (Gibbons-Lab/2021_microbiome_course_data): Heavy Metal Tolerance
Organism: an organism or community that the file does not name
4 reactions and 3 genes.
The model file names no subsystems; reactions are grouped by the subsystem or pathway that their identifiers have in BiGG, VMH, KEGG or MetaCyc, so a group may be only a fragment of its pathway.

1. Cadmium  Cd2  transport out via proton antiport  cytosolexternal
   Cadmium [cytosol] + H+ [periplasm] -> Cadmium [extracellular space] + H+ [cytosol]
   Genes: k79_3024_2 and k79_7869_2

2. Cadmium  Cd2  transport out via proton antiport  periplasmexternal
   Cadmium [periplasm] + H+ [periplasm] -> Cadmium [extracellular space] + H+ [cytosol]
   Genes: k79_3024_2 and k79_7869_2

3. Zinc  Zn2  transport out via proton antiport  cytosolexternal
   H+ [periplasm] + Zinc [cytosol] -> H+ [cytosol] + Zinc [extracellular space]
   Genes: (k79_3024_2 and k79_6414_1) or (k79_3024_2 and k79_7869_2)

4. Zinc  Zn2  transport out via proton antiport  periplasmexternal
   H+ [periplasm] + Zinc [periplasm] -> H+ [cytosol] + Zinc [extracellular space]
   Genes: (k79_3024_2 and k79_6414_1) or (k79_3024_2 and k79_7869_2)

Genes: k79_3024_2, k79_7869_2, k79_6414_1